Glycolysis/Gluconeogenesis in an organism or community that the file does not name
Subsystem of iSBO_1134 (pascalaldo/bigg_models_data), a genome-scale metabolic model of an organism or community that the file does not name. It holds 21 reactions and 30 genes.

reaction | equation | compartment | EC | gene rule | PMID
ENO: enolase | D-Glycerate 2-phosphate <=> Phosphoenolpyruvate + H2O | cytosol | 4.2.1.11 | SBO_2660 | -
PYK: pyruvate kinase | H+ + Phosphoenolpyruvate + ADP => ATP + Pyruvate | cytosol | 2.7.1.40 | SBO_1162 or SBO_1454 | -
PDH: pyruvate dehydrogenase | Pyruvate + CoA + NAD+ => CO2 + Acetyl-CoA + NADH | cytosol | 1.2.1, 1.2.1.51, 1.2.4.1 | SBO_0103 and SBO_0104 and SBO_0105 | -
PPS: phosphoenolpyruvate synthase | H2O + ATP + Pyruvate => 2 H+ + Phosphate + Phosphoenolpyruvate + AMP | cytosol | 2.7.9.2 | SBO_1427 | -
PGM: phosphoglycerate mutase | D-Glycerate 2-phosphate <=> 3-Phospho-D-glycerate | cytosol | 5.4.2.1, 5.4.2.11, 5.4.2.12 | SBO_3618 or SBO_4458 or SBO_0610 | -
PGK: phosphoglycerate kinase | ATP + 3-Phospho-D-glycerate <=> 3-Phospho-D-glyceroyl phosphate + ADP | cytosol | 2.7.2.3 | SBO_3067 | -
GAPD: glyceraldehyde-3-phosphate dehydrogenase | Phosphate + Glyceraldehyde 3-phosphate + NAD+ <=> H+ + NADH + 3-Phospho-D-glyceroyl phosphate | cytosol | 1.2.1.12, 1.2.1.59 | SBO_1316 | -
F6PA: fructose 6-phosphate aldolase | D-Fructose 6-phosphate <=> Glyceraldehyde 3-phosphate + Dihydroxyacetone | cytosol | 4.1.2 | SBO_0715 or SBO_3966 | -
FBA: fructose-bisphosphate aldolase | D-Fructose 1,6-bisphosphate <=> Dihydroxyacetone phosphate + Glyceraldehyde 3-phosphate | cytosol | 4.1.2.13 | SBO_0918 or SBO_3068 | -
TPI: triose-phosphate isomerase | Dihydroxyacetone phosphate <=> Glyceraldehyde 3-phosphate | cytosol | 5.3.1.1 | SBO_3936 | -
FBP: fructose-bisphosphatase | H2O + D-Fructose 1,6-bisphosphate => Phosphate + D-Fructose 6-phosphate | cytosol | 3.1.3.11 | SBO_3942 or SBO_4214 or SBO_3058 | -
PFK: phosphofructokinase | ATP + D-Fructose 6-phosphate => D-Fructose 1,6-bisphosphate + H+ + ADP | cytosol | 2.7.1.11 | SBO_3933 or SBO_1367 | -
PGI: glucose-6-phosphate isomerase | D-Glucose 6-phosphate <=> D-Fructose 6-phosphate | cytosol | 5.3.1.9 | SBO_4053 | -
G6PP: glucose-6-phosphate phosphatase | H2O + D-Glucose 6-phosphate => Phosphate + D-Glucose | cytosol | 3.1.3.58, 3.1.3.9 | SBO_0712 | -
HEX1: hexokinase (D-glucose:ATP) | ATP + D-Glucose => H+ + D-Glucose 6-phosphate + ADP | cytosol | 2.7.1.1, 2.7.1.2 | SBO_2414 | -
GLBRAN2: 1,4-alpha-glucan branching enzyme (glycogen -> bglycogen) | Glycogen => branching glycogen | cytosol | 2.4.1.18 | SBO_3430 | -
GLCP2: glycogen phosphorylase | Phosphate + branching glycogen => D-Glucose 1-phosphate | cytosol | 2.4.1.1 | SBO_3406 | -
GLGC: glucose-1-phosphate adenylyltransferase | ATP + H+ + D-Glucose 1-phosphate => ADPglucose + Diphosphate | cytosol | 2.7.7.27 | SBO_3428 | -
GLCS1: glycogen synthase (ADPGlc) | ADPglucose => H+ + Glycogen + ADP | cytosol | 2.4.1.21 | SBO_3427 | -
GLCP: glycogen phosphorylase | Glycogen + Phosphate => D-Glucose 1-phosphate | cytosol | - | SBO_3406 | -
GLDBRAN2: glycogen debranching enzyme (bglycogen -> glycogen) | branching glycogen => Glycogen | cytosol | 2.4.1.18 | SBO_3429 | -